KBase model GCF_001562115.1: Thiamine metabolism
Organism: Alteromonas stellipolaris
5 reactions and 3 genes.
The model file names no subsystems; reactions are grouped by the subsystem or pathway that their identifiers have in BiGG, VMH, KEGG or MetaCyc, so a group may be only a fragment of its pathway.

1. ATP:4-amino-5-hydroxymethyl-2-methylpyrimidine 5-phosphotransferase, EC 2.7.1.49
   ATP + Toxopyrimidine <=> ADP + H+ + 4-Amino-5-phosphomethyl-2-methylpyrimidine  (cytosol)
   Genes: AVL57_RS00685
   KEGG R03471

2. ATP:4-amino-2-methyl-5-phosphomethylpyrimidine phosphotransferase, EC 2.7.4.7
   ATP + H+ + 4-Amino-5-phosphomethyl-2-methylpyrimidine <=> ADP + 4-Amino-2-methyl-5-diphosphomethylpyrimidine  (cytosol)
   Genes: AVL57_RS00685
   KEGG R04509

3. 2-methyl-4-amino-5-hydroxymethylpyrimidine-diphosphate:4-methyl-5-(2-phosphoethyl)-thiazole 2-methyl-4-aminopyridine-5-methenyltransferase, EC 2.5.1.3
   4-Methyl-5--2-phosphoethyl-thiazole + 4-Amino-2-methyl-5-diphosphomethylpyrimidine <=> PPi + Thiamine phosphate  (cytosol)
   Genes: AVL57_RS00685
   KEGG R03223

4. ATP:thiamin-phosphate phosphotransferase, EC 2.7.4.16
   ATP + H+ + Thiamine phosphate <=> ADP + TPP  (cytosol)
   Genes: AVL57_RS12985
   KEGG R00617

5. 1-Deoxy-D-xylulose-5-phosphate pyruvate-lyase (carboxylating), EC 2.2.1.7
   Pyruvate + H+ + Glyceraldehyde3-phosphate => CO2 + 1-deoxy-D-xylulose5-phosphate  (cytosol)
   Genes: AVL57_RS12975
   KEGG R05636

Genes: AVL57_RS00685, AVL57_RS12975, AVL57_RS12985